One subsystem of EbieneusiH348 (maureencarey/paradigm), a genome-scale metabolic model of an organism or community that the file does not name: 3 reactions and 3 genes.
The model file names no subsystems; reactions are grouped by the subsystem or pathway that their identifiers have in BiGG, VMH, KEGG or MetaCyc, so a group may be only a fragment of its pathway.

- ATP + H2O + Pyruvate => AMP + 2 H+ + Phosphoenolpyruvate + Phosphate in the cytosol. Phosphoenolpyruvate synthase (EC 2.7.9.2), encoded by EBI_24029-t26_1-p1.
- Glyceraldehyde 3-phosphate + NAD+ + Phosphate => 3-Phospho-D-glyceroyl phosphate + H+ + NADH in the cytosol. Glyceraldehyde-3-phosphate dehydrogenase (EC 1.2.1.12, 1.2.1.59), encoded by EBI_24602-t26_1-p1.
- ATP + D-Glucose 1-phosphate + H+ => ADPglucose + Diphosphate in the cytosol. Glucose-1-phosphate adenylyltransferase (EC 2.7.7.27), encoded by EBI_25483-t26_1-p1.

Genes: EBI_24029-t26_1-p1, EBI_24602-t26_1-p1, EBI_25483-t26_1-p1

Subsystem: Glycolysis / Gluconeogenesis